Lactobacillus reuteri strain 105n (Tjmoutinho/Lactobacillus): Glutathione metabolism
Organism: Limosilactobacillus reuteri
4 reactions and 5 genes.
The model file names no subsystems; reactions are grouped by the subsystem or pathway that their identifiers have in BiGG, VMH, KEGG or MetaCyc, so a group may be only a fragment of its pathway.

reaction | equation | compartment | EC | gene rule | PMID
rxn00650_c: L-cysteinylglycine dipeptidase | H2O + Cys-Gly <=> Glycine + L-Cysteine | cytosol | 3.4.11.1, 3.4.11.2, 3.4.11.23 | 1598_._340_._peg_._2020 or 1598_._340_._peg_._2177 | -
rxn00646_c: L-Glutamate:L-cysteine gamma-ligase (ADP-forming) | ATP + L-Glutamate + L-Cysteine => ADP + Phosphate + H+ + gamma-Glutamylcysteine | cytosol | 6.3.2.2 | 1598_._340_._peg_._1398 or 1598_._340_._peg_._2030 | -
rxn00350_c: glutathione gamma-glutamylaminopeptidase | L-Glutamate + Cys-Gly => H2O + GSH | cytosol | 2.3.2.2, 3.4.19.13 | - | -
rxn06060_c: Thiosulfate:thiol sulfurtransferase | 2 GSH + H2S2O3 <=> H+ + Sulfite + Oxidized glutathione + H2S | cytosol | 2.8.1.3 | 1598_._340_._peg_._1819 | -